2-Oxocarboxylic acid metabolism - Methylocaldum marinum
KEGG pathway mmai01210
Organism: Methylocaldum marinum (Prokaryotes > Bacteria > other Gammaproteobacteria > Methylocaldum)
Derived from the reference map by orthology, which does not show that the pathway is active here.
Class: Pathway map

2-Oxocarboxylic acids, also called 2-oxo acids and alpha-keto acids, are the most elementary set of metabolites that includes pyruvate (2-oxopropanoate), 2-oxobutanoate, oxaloacetate (2-oxosuccinate) and 2-oxoglutarate. This diagram illustrates the architecture of chain extension and modification reaction modules for 2-oxocarboxylic acids. The chain extension module RM001 is a tricarboxylic pathway where acetyl-CoA derived carbon is used to extend the chain length by one. The chain modification modules RM002 (including RM032) and RM033, together with a reductive amination step (RC00006 or RC00036), generate basic and branched-chain amino acids, respectively. The modification module RM030 is used in the biosynthesis of glucosinolates, a class of plant secondary metabolites, for conversion to oxime followed by addition of thio-glucose moiety. Furthermore, the chain extension from 2-oxoadipate to 2-oxosuberate is followed by coenzyme B biosynthesis in methonogenic archaea.

Valine/isoleucine biosynthesis, pyruvate => valine / 2-oxobutanoate => isoleucine (module M00019, complete in this genome)
1) Pyruvate => (S)-2-Acetolactate. (S)-2-Acetolactate + CO2 <=> 2 Pyruvate (R00226, EC 2.2.1.6). Catalysed by acetolactate synthase I/III small subunit: sS8_0677.
2) (S)-2-Acetolactate <=> 3-Hydroxy-3-methyl-2-oxobutanoic acid (R05071, EC 1.1.1.86). Catalysed by ketol-acid reductoisomerase: sS8_0680.
3) 3-Hydroxy-3-methyl-2-oxobutanoic acid => (R)-2,3-Dihydroxy-3-methylbutanoate. (R)-2,3-Dihydroxy-3-methylbutanoate + NADP+ <=> 3-Hydroxy-3-methyl-2-oxobutanoic acid + NADPH + H+ (R04440, EC 1.1.1.86). Catalysed by ketol-acid reductoisomerase: sS8_0680.
  Alternative to steps 2-3: (S)-2-Acetolactate => (R)-2,3-Dihydroxy-3-methylbutanoate. (R)-2,3-Dihydroxy-3-methylbutanoate + NADP+ <=> (S)-2-Acetolactate + NADPH + H+ (R04439, EC 1.1.1.86). Catalysed by ketol-acid reductoisomerase: sS8_0680.
4) (R)-2,3-Dihydroxy-3-methylbutanoate => 3-Methyl-2-oxobutanoic acid. (R)-2,3-Dihydroxy-3-methylbutanoate <=> 3-Methyl-2-oxobutanoic acid + H2O (R04441, EC 4.2.1.9). Catalysed by dihydroxy-acid dehydratase: sS8_0568.
5) 3-Methyl-2-oxobutanoic acid <=> L-Valine. L-Valine + 2-Oxoglutarate <=> 3-Methyl-2-oxobutanoic acid + L-Glutamate (R01214, EC 2.6.1.42). Catalysed by branched-chain amino acid aminotransferase: sS8_4955.
6) New starting compound: 2-Oxobutanoate => (S)-2-Aceto-2-hydroxybutanoate. Pyruvate + 2-Oxobutanoate <=> (S)-2-Aceto-2-hydroxybutanoate + CO2 (R08648, EC 2.2.1.6). Catalysed by acetolactate synthase I/III small subunit: sS8_0677.
7) (S)-2-Aceto-2-hydroxybutanoate <=> (R)-3-Hydroxy-3-methyl-2-oxopentanoate (R05069, EC 1.1.1.86). Catalysed by ketol-acid reductoisomerase: sS8_0680.
8) (R)-3-Hydroxy-3-methyl-2-oxopentanoate => (R)-2,3-Dihydroxy-3-methylpentanoate. (R)-2,3-Dihydroxy-3-methylpentanoate + NADP+ <=> (R)-3-Hydroxy-3-methyl-2-oxopentanoate + NADPH + H+ (R05068, EC 1.1.1.86). Catalysed by ketol-acid reductoisomerase: sS8_0680.
9) (R)-2,3-Dihydroxy-3-methylpentanoate => (S)-3-Methyl-2-oxopentanoic acid. (R)-2,3-Dihydroxy-3-methylpentanoate <=> (S)-3-Methyl-2-oxopentanoic acid + H2O (R05070, EC 4.2.1.9). Catalysed by dihydroxy-acid dehydratase: sS8_0568.
10) (S)-3-Methyl-2-oxopentanoic acid <=> L-Isoleucine. L-Isoleucine + 2-Oxoglutarate <=> (S)-3-Methyl-2-oxopentanoic acid + L-Glutamate (R02199, EC 2.6.1.42). Catalysed by branched-chain amino acid aminotransferase: sS8_4955.

Citrate cycle, first carbon oxidation, oxaloacetate => 2-oxoglutarate (module M00010, complete in this genome)
1) Oxaloacetate + Acetyl-CoA => Citrate. Citrate + CoA <=> Acetyl-CoA + H2O + Oxaloacetate (R00351, EC 2.3.3.1). Catalysed by citrate synthase: sS8_1041.
2) Citrate => Isocitrate. Citrate <=> cis-Aconitate + H2O (R01325, EC 4.2.1.3). Catalysed by aconitate hydratase 2 / 2-methylisocitrate dehydratase: sS8_1027; aconitate hydratase A / 2-methylisocitrate dehydratase: sS8_5552. Then: Isocitrate <=> cis-Aconitate + H2O (R01900, EC 4.2.1.3). Catalysed by aconitate hydratase 2 / 2-methylisocitrate dehydratase: sS8_1027; aconitate hydratase A / 2-methylisocitrate dehydratase: sS8_5552. Alternatively: Citrate <=> Isocitrate (R01324, EC 4.2.1.3). Catalysed by aconitate hydratase 2 / 2-methylisocitrate dehydratase: sS8_1027; aconitate hydratase A / 2-methylisocitrate dehydratase: sS8_5552.
3) Isocitrate => 2-Oxoglutarate. Isocitrate + NADP+ <=> Oxalosuccinate + NADPH + H+ (R01899, EC 1.1.1.42). Catalysed by isocitrate dehydrogenase: sS8_2211. Then: Oxalosuccinate <=> 2-Oxoglutarate + CO2 (R00268, EC 1.1.1.42). Catalysed by isocitrate dehydrogenase: sS8_2211. Alternatively: Isocitrate + NADP+ <=> 2-Oxoglutarate + CO2 + NADPH + H+ (R00267, EC 1.1.1.42). Catalysed by isocitrate dehydrogenase: sS8_2211. Alternatively: Isocitrate + NAD+ <=> 2-Oxoglutarate + CO2 + NADH + H+ (R00709, EC 1.1.1.41). Catalysed by isocitrate dehydrogenase (NAD+): sS8_3445.

Ornithine biosynthesis, glutamate => ornithine (module M00028, complete in this genome)
1) L-Glutamate => N-Acetyl-L-glutamate. Acetyl-CoA + L-Glutamate <=> CoA + N-Acetyl-L-glutamate (R00259, EC 2.3.1.1). Catalysed by glutamate N-acetyltransferase / amino-acid N-acetyltransferase: sS8_4654; amino-acid N-acetyltransferase: sS8_2333.
2) N-Acetyl-L-glutamate => N-Acetyl-L-glutamate 5-phosphate. ATP + N-Acetyl-L-glutamate <=> ADP + N-Acetyl-L-glutamate 5-phosphate (R02649, EC 2.7.2.8). Catalysed by acetylglutamate kinase: sS8_4192.
3) N-Acetyl-L-glutamate 5-phosphate => N-Acetyl-L-glutamate 5-semialdehyde. N-Acetyl-L-glutamate 5-semialdehyde + Orthophosphate + NADP+ <=> N-Acetyl-L-glutamate 5-phosphate + NADPH + H+ (R03443, EC 1.2.1.38). Catalysed by N-acetyl-gamma-glutamyl-phosphate reductase: sS8_2070.
4) N-Acetyl-L-glutamate 5-semialdehyde => N-Acetylornithine. N-Acetylornithine + 2-Oxoglutarate <=> N-Acetyl-L-glutamate 5-semialdehyde + L-Glutamate (R02283, EC 2.6.1.11). Catalysed by acetylornithine/N-succinyldiaminopimelate aminotransferase: sS8_4316.
5) N-Acetylornithine => L-Ornithine. N-Acetylornithine + H2O <=> Acetate + L-Ornithine (R00669, EC 3.5.1.16). Catalysed by acetylornithine deacetylase: sS8_2334. Alternatively: N-Acetylornithine + L-Glutamate <=> L-Ornithine + N-Acetyl-L-glutamate (R02282, EC 2.3.1.35). Catalysed by glutamate N-acetyltransferase / amino-acid N-acetyltransferase: sS8_4654.

Leucine biosynthesis, 2-oxoisovalerate => 2-oxoisocaproate (module M00432, complete in this genome)
1) 3-Methyl-2-oxobutanoic acid + Acetyl-CoA => alpha-Isopropylmalate. alpha-Isopropylmalate + CoA <=> Acetyl-CoA + 3-Methyl-2-oxobutanoic acid + H2O (R01213, EC 2.3.3.13). Catalysed by 2-isopropylmalate synthase: sS8_4206.
2) alpha-Isopropylmalate => (2R,3S)-3-Isopropylmalate. alpha-Isopropylmalate <=> 2-Isopropylmaleate + H2O (R03968, EC 4.2.1.33). Catalysed by 3-isopropylmalate/(R)-2-methylmalate dehydratase large subunit: sS8_5614; 3-isopropylmalate/(R)-2-methylmalate dehydratase small subunit: sS8_5613. Then: (2R,3S)-3-Isopropylmalate <=> 2-Isopropylmaleate + H2O (R04001, EC 4.2.1.33). Catalysed by 3-isopropylmalate/(R)-2-methylmalate dehydratase large subunit: sS8_5614; 3-isopropylmalate/(R)-2-methylmalate dehydratase small subunit: sS8_5613.
3) (2R,3S)-3-Isopropylmalate => 4-Methyl-2-oxopentanoate. (2R,3S)-3-Isopropylmalate + NAD+ <=> (2S)-2-Isopropyl-3-oxosuccinate + NADH + H+ (R04426, EC 1.1.1.85). Catalysed by 3-isopropylmalate dehydrogenase: sS8_5612. Then: 4-Methyl-2-oxopentanoate + CO2 <=> (2S)-2-Isopropyl-3-oxosuccinate (R01652). Non-enzymatic.

Pyruvate oxidation, pyruvate => acetyl-CoA (module M00307, complete in this genome)
1) Pyruvate + Thiamin diphosphate => 2-(alpha-Hydroxyethyl)thiamine diphosphate. Pyruvate + Thiamin diphosphate <=> 2-(alpha-Hydroxyethyl)thiamine diphosphate + CO2 (R00014, EC 1.2.4.1, 2.2.1.6). Catalysed by pyruvate dehydrogenase E1 component: sS8_5308; acetolactate synthase I/III small subunit: sS8_0677.
2) 2-(alpha-Hydroxyethyl)thiamine diphosphate + Enzyme N6-(lipoyl)lysine <=> [Dihydrolipoyllysine-residue acetyltransferase] S-acetyldihydrolipoyllysine + Thiamin diphosphate (R03270, EC 1.2.4.1). Catalysed by pyruvate dehydrogenase E1 component: sS8_5308.
3) [Dihydrolipoyllysine-residue acetyltransferase] S-acetyldihydrolipoyllysine => Acetyl-CoA + Enzyme N6-(dihydrolipoyl)lysine. Acetyl-CoA + Enzyme N6-(dihydrolipoyl)lysine <=> CoA + [Dihydrolipoyllysine-residue acetyltransferase] S-acetyldihydrolipoyllysine (R02569, EC 2.3.1.12). Catalysed by pyruvate dehydrogenase E2 component (dihydrolipoyllysine-residue acetyltransferase): sS8_5309.
  Alternative to steps 1-3: Pyruvate => Acetyl-CoA. Pyruvate + CoA + NAD+ <=> Acetyl-CoA + CO2 + NADH + H+ (R00209, EC 1.2.1.104). Catalysed by pyruvate dehydrogenase E1 component: sS8_5308; dihydrolipoyl dehydrogenase: sS8_5310; pyruvate dehydrogenase E2 component (dihydrolipoyllysine-residue acetyltransferase): sS8_5309. Alternatively: 2 Reduced ferredoxin + Acetyl-CoA + CO2 + 2 H+ <=> 2 Oxidized ferredoxin + Pyruvate + CoA (R01196, EC 1.2.7.1). Catalysed by pyruvate-ferredoxin/flavodoxin oxidoreductase: sS8_1222. Alternatively: Pyruvate + CoA + Oxidized flavodoxin <=> Acetyl-CoA + CO2 + Reduced flavodoxin (R10866, EC 1.2.8.1). Catalysed by pyruvate-ferredoxin/flavodoxin oxidoreductase: sS8_1222.
4) Enzyme N6-(dihydrolipoyl)lysine => Enzyme N6-(lipoyl)lysine. Enzyme N6-(dihydrolipoyl)lysine + NAD+ <=> Enzyme N6-(lipoyl)lysine + NADH + H+ (R07618, EC 1.8.1.4). Catalysed by dihydrolipoyl dehydrogenase: sS8_5310.

Isoleucine biosynthesis, pyruvate => 2-oxobutanoate (module M00535, partly present)
1) Pyruvate => (R)-2-Methylmalate. Reaction R07399. No gene is listed for this step.
2) (R)-2-Methylmalate => 2-Methylmaleate. (R)-2-Methylmalate <=> 2-Methylmaleate + H2O (R03896, EC 4.2.1.35). Catalysed by 3-isopropylmalate/(R)-2-methylmalate dehydratase large subunit: sS8_5614; 3-isopropylmalate/(R)-2-methylmalate dehydratase small subunit: sS8_5613.
3) 2-Methylmaleate => D-erythro-3-Methylmalate. 2-Methylmaleate + H2O <=> D-erythro-3-Methylmalate (R03898, EC 4.2.1.35). Catalysed by 3-isopropylmalate/(R)-2-methylmalate dehydratase large subunit: sS8_5614; 3-isopropylmalate/(R)-2-methylmalate dehydratase small subunit: sS8_5613.
4) D-erythro-3-Methylmalate => 2-Oxobutanoate. 2-Oxobutanoate + CO2 + NADH + H+ <=> D-erythro-3-Methylmalate + NAD+ (R00994, EC 1.1.1.85). Catalysed by 3-isopropylmalate dehydrogenase: sS8_5612.

Further reactions
  L-Aspartate => 4-Phospho-L-aspartate. ATP + L-Aspartate <=> ADP + 4-Phospho-L-aspartate (R00480, EC 2.7.2.4). Catalysed by aspartate kinase: sS8_2650.
  4-Phospho-L-aspartate => L-Aspartate 4-semialdehyde. L-Aspartate 4-semialdehyde + Orthophosphate + NADP+ <=> 4-Phospho-L-aspartate + NADPH + H+ (R02291, EC 1.2.1.11). Catalysed by aspartate-semialdehyde dehydrogenase: sS8_5611.
  Links 2-Oxoglutarate + L-Phenylalanine and L-Glutamate + Phenylpyruvate. L-Phenylalanine + 2-Oxoglutarate <=> Phenylpyruvate + L-Glutamate (R00694, EC 2.6.1.1). Catalysed by aspartate aminotransferase: sS8_2783.
  Links 2-Oxoglutarate + L-Tyrosine and L-Glutamate + 3-(4-Hydroxyphenyl)pyruvate. L-Tyrosine + 2-Oxoglutarate <=> 3-(4-Hydroxyphenyl)pyruvate + L-Glutamate (R00734, EC 2.6.1.1). Catalysed by aspartate aminotransferase: sS8_2783.
  2-Oxoglutarate => Succinyl-CoA. 2-Oxoglutarate + CoA + NAD+ <=> Succinyl-CoA + CO2 + NADH + H+ (R08549, EC 1.2.1.105). Catalysed by 2-oxoglutarate dehydrogenase E1 component: sS8_2619; dihydrolipoyl dehydrogenase: sS8_5310; 2-oxoglutarate dehydrogenase E2 component (dihydrolipoamide succinyltransferase): sS8_2620.
  2-Oxoadipate => Glutaryl-CoA. 2-Oxoadipate + CoA + NAD+ <=> Glutaryl-CoA + CO2 + NADH + H+ (R01933, EC 1.2.1.-). Catalysed by dihydrolipoyl dehydrogenase: sS8_5310; 2-oxoglutarate dehydrogenase E2 component (dihydrolipoamide succinyltransferase): sS8_2620.
  2-Oxoadipate <=> L-2-Aminoadipate. L-2-Aminoadipate + 2-Oxoglutarate <=> 2-Oxoadipate + L-Glutamate (R01939, EC 2.6.1.39). Catalysed by 2-aminoadipate transaminase: sS8_4490.
  3-Methyl-2-oxobutanoic acid => 2-Methylpropanoyl-CoA. 3-Methyl-2-oxobutanoic acid + CoA + NAD+ <=> 2-Methylpropanoyl-CoA + CO2 + NADH + H+ (R01210, EC 1.2.1.25). Catalysed by dihydrolipoyl dehydrogenase: sS8_5310.
  2-Oxobutanoate <=> (S)-2-Aminobutanoate. (S)-2-Aminobutanoate + 2-Oxoglutarate <=> 2-Oxobutanoate + L-Glutamate (R10991, EC 2.6.1.42). Catalysed by branched-chain amino acid aminotransferase: sS8_4955.
  (S)-3-Methyl-2-oxopentanoic acid => (S)-2-Methylbutanoyl-CoA. (S)-3-Methyl-2-oxopentanoic acid + CoA + NAD+ <=> (S)-2-Methylbutanoyl-CoA + CO2 + NADH + H+ (R03171, EC 1.2.1.25). Catalysed by dihydrolipoyl dehydrogenase: sS8_5310.
  Oxaloacetate <=> L-Aspartate. L-Aspartate + 2-Oxoglutarate <=> Oxaloacetate + L-Glutamate (R00355, EC 2.6.1.1). Catalysed by aspartate aminotransferase: sS8_2783.
  alpha-Isopropylmalate => (2R,3S)-3-Isopropylmalate. (2R,3S)-3-Isopropylmalate <=> alpha-Isopropylmalate (R10170, EC 4.2.1.33). Catalysed by 3-isopropylmalate/(R)-2-methylmalate dehydratase large subunit: sS8_5614; 3-isopropylmalate/(R)-2-methylmalate dehydratase small subunit: sS8_5613.
  (2R,3S)-3-Isopropylmalate => 4-Methyl-2-oxopentanoate. (2R,3S)-3-Isopropylmalate + NAD+ <=> 4-Methyl-2-oxopentanoate + CO2 + NADH + H+ (R10052, EC 1.1.1.85). Catalysed by 3-isopropylmalate dehydrogenase: sS8_5612.
  4-Methyl-2-oxopentanoate <=> L-Leucine. L-Leucine + 2-Oxoglutarate <=> 4-Methyl-2-oxopentanoate + L-Glutamate (R01090, EC 2.6.1.42). Catalysed by branched-chain amino acid aminotransferase: sS8_4955.
  4-Methyl-2-oxopentanoate => 3-Methylbutanoyl-CoA. 4-Methyl-2-oxopentanoate + CoA + NAD+ <=> 3-Methylbutanoyl-CoA + CO2 + NADH + H+ (R01651, EC 1.2.1.25). Catalysed by dihydrolipoyl dehydrogenase: sS8_5310.
  L-Alanine <=> Pyruvate. L-Alanine + Glyoxylate <=> Pyruvate + Glycine (R00369, EC 2.6.1.-). Catalysed by 2-aminoadipate transaminase: sS8_4490.
  2-(2'-Methylthio)ethylmalic acid <=> 3-(2'-Methylthio)ethylmalic acid (R08620, EC 4.2.1.170). Catalysed by 3-isopropylmalate/(R)-2-methylmalate dehydratase large subunit: sS8_5614.
  Links 2-Oxo-5-methylthiopentanoic acid and Homomethionine. 2-Oxo-5-methylthiopentanoic acid + L-Amino acid <=> Homomethionine + 2-Oxo acid (R08622, EC 2.6.1.-). Catalysed by branched-chain amino acid aminotransferase: sS8_4955.
  2-(3'-Methylthio)propylmalic acid <=> 3-(3'-Methylthio)propylmalic acid (R08624, EC 4.2.1.170). Catalysed by 3-isopropylmalate/(R)-2-methylmalate dehydratase large subunit: sS8_5614.
  Links 2-Oxo-6-methylthiohexanoic acid and Dihomomethionine. 2-Oxo-6-methylthiohexanoic acid + L-Amino acid <=> Dihomomethionine + 2-Oxo acid (R08626, EC 2.6.1.-). Catalysed by branched-chain amino acid aminotransferase: sS8_4955.
  2-(4'-Methylthio)butylmalic acid <=> 3-(4'-Methylthio)butylmalic acid (R08628, EC 4.2.1.170). Catalysed by 3-isopropylmalate/(R)-2-methylmalate dehydratase large subunit: sS8_5614.
  2-(5'-Methylthio)pentylmalic acid <=> 3-(5'-Methylthio)pentylmalic acid (R08634, EC 4.2.1.170). Catalysed by 3-isopropylmalate/(R)-2-methylmalate dehydratase large subunit: sS8_5614.
  2-(6'-Methylthio)hexylmalic acid <=> 3-(6'-Methylthio)hexylmalic acid (R08641, EC 4.2.1.170). Catalysed by 3-isopropylmalate/(R)-2-methylmalate dehydratase large subunit: sS8_5614.
  2-(7'-Methylthio)heptylmalic acid <=> 3-(7'-Methylthio)heptylmalic acid (R08645, EC 4.2.1.170). Catalysed by 3-isopropylmalate/(R)-2-methylmalate dehydratase large subunit: sS8_5614.

Modules complete in this genome
  Valine/isoleucine biosynthesis, pyruvate => valine / 2-oxobutanoate => isoleucine (M00019)
  Ornithine biosynthesis, glutamate => ornithine (M00028)
  Citrate cycle, first carbon oxidation, oxaloacetate => 2-oxoglutarate (M00010)
  Citrate cycle, second carbon oxidation, 2-oxoglutarate => oxaloacetate (M00011)
  Leucine biosynthesis, 2-oxoisovalerate => 2-oxoisocaproate (M00432)
  Pyruvate oxidation, pyruvate => acetyl-CoA (M00307)
